De Novo Triacylglycerol Biosynthesis TG(14:0/20:4(8Z,11Z,14Z,17Z)/16:1(9Z)) (SMP0016823, PW017698)

Organism: Homo sapiens
Category: Metabolic

Summary:
A triglyceride (TG, triacylglycerol, TAG, or triacylglyceride) is an ester derived from glycerol and three fatty acids. Triglycerides are the main constituents of body fat in humans and other animals, as well as vegetable fat. They are also present in the blood to enable the bidirectional transference of adipose fat and blood glucose from the liver, and are a major component of human skin oils. (Wikipedia) De novo biosynthesis of triglycerides is also known as the phosphatidic acid pathway, and it is mainly associated with the liver and adipose tissue. All membrane-localized enzymes are coloured dark green in the image. First, dihydroxyacetone phosphate (or glycerone phosphate) from glycolysis is used by the cytosolic enzyme glycerol-3-phosphate dehydrogenase [NAD(+)] to synthesize sn-glycerol 3-phosphate. Second, the mitochondrial outer membrane enzyme glycerol-3-phosphate acyltransferase esterifies an acyl-group to the sn-1 position of sn-glycerol 3-phosphate to form 1-acyl-sn-glycerol 3-phosphate (lysophosphatidic acid or LPA). The next three steps are localized to the endoplasmic reticulum membrane. The enzyme 1-acyl-sn-glycerol-3-phosphate acyltransferase converts LPA into phosphatidic acid (1,2-diacyl-sn-glycerol 3-phosphate) by esterifying an acyl-group to the sn-2 position of the glycerol backbone. Next, magnesium-dependent phosphatidate phosphatase catalyzes the conversion of phosphatidic acid into diacylglycerol. Last, the enzyme diacylglycerol O-acyltransferase synthesizes triacylglycerol from diacylglycerol and a fatty acyl-CoA.

Proteins:
Glycerol-3-phosphate acyltransferase 1, mitochondrial (GPAM, Q9HCL2); Glycerol-3-phosphate dehydrogenase [NAD(+)], cytoplasmic (GPD1, P21695); 1-acyl-sn-glycerol-3-phosphate acyltransferase alpha (AGPAT1, Q99943); Diacylglycerol O-acyltransferase 1 (DGAT1, O75907); Phosphatidate phosphatase LPIN1 (LPIN1, Q14693)

Metabolites:
Coenzyme A; DG(14:0/20:4(8Z,11Z,14Z,17Z)/0:0); Dihydroxyacetone phosphate; Eicosatetraenoyl-CoA; Glycerol 3-phosphate; Hydrogen Ion; LPA(14:0/0:0); NAD; NADH; PA(14:0/20:4(8Z,11Z,14Z,17Z)); Palmitoleyl-CoA; Phosphate; TG(14:0/20:4(8Z,11Z,14Z,17Z)/16:1(9Z)); Tetradecanoyl-CoA; Water

Reactions:
1. NADH + Dihydroxyacetone phosphate + Hydrogen Ion => NAD + Glycerol 3-phosphate; enzyme: Glycerol-3-phosphate dehydrogenase [NAD(+)], cytoplasmic (GPD1)
2. Tetradecanoyl-CoA + Glycerol 3-phosphate => Coenzyme A + LPA(14:0/0:0); enzyme: Glycerol-3-phosphate acyltransferase 1, mitochondrial (GPAM)
3. LPA(14:0/0:0) + Eicosatetraenoyl-CoA => Coenzyme A + PA(14:0/20:4(8Z,11Z,14Z,17Z)); enzyme: 1-acyl-sn-glycerol-3-phosphate acyltransferase alpha (AGPAT1)
4. Water + PA(14:0/20:4(8Z,11Z,14Z,17Z)) => DG(14:0/20:4(8Z,11Z,14Z,17Z)/0:0) + Phosphate; enzyme: Phosphatidate phosphatase LPIN1 (LPIN1)
5. DG(14:0/20:4(8Z,11Z,14Z,17Z)/0:0) + Palmitoleyl-CoA => Coenzyme A + TG(14:0/20:4(8Z,11Z,14Z,17Z)/16:1(9Z)); enzyme: Diacylglycerol O-acyltransferase 1 (DGAT1)

Linked pathways:
Glycolysis via Dihydroxyacetone phosphate

References:
PMID 18238778, PMID 21873652, PMID 16214399, PMID 8944226, PMID 24549054, PMID 7772607, PMID 14702039, PMID 17974005